Path2Models BMID000000142694: Methane metabolism
Organism: Synechocystis sp. PCC 6803
34 reactions and 59 genes.
The model assigns no subsystems; reactions are grouped by the KEGG pathway of their KEGG reaction, so a group may be only a fragment of its pathway. Arrows are two-way because the pipeline did not curate directions.

1. D-fructose-1,6-bisphosphate D-glyceraldehyde-3-phosphate-lyase (glycerone-phosphate-forming), EC 4.1.2.13
   D-fructofuranose 1,6-bisphosphate(4-) ⇌ D-glyceraldehyde 3-phosphate + glycerone phosphate  (intracellular)
   Genes: MYO_118460 or MYO_122430 or MetaCyc_GJOT_1852_MONOMER or MetaCyc_GJOT_2257_MONOMER
   KEGG R01068, R01070

2. ATP:glycerone phosphotransferase, EC 2.7.1.29
   H(+) + ADP + glycerone phosphate ⇌ ATP + glycerone  (intracellular)
   KEGG R01011

3. ATP:D-fructose-6-phosphate 1-phosphotransferase, EC 2.7.1.11
   H(+) + D-fructofuranose 1,6-bisphosphate(4-) + ADP ⇌ ATP + beta-D-fructofuranose 6-phosphate(2-)  (intracellular)
   Genes: MYO_12710 or MYO_128330 or MYO_114250 or MYO_118610 or MetaCyc_GJOT_272_MONOMER or MetaCyc_GJOT_2853_MONOMER
   KEGG R00756, R04779

4. D-Fructose-1,6-bisphosphate 1-phosphohydrolase, EC 3.1.3.11
   H2O + D-fructofuranose 1,6-bisphosphate(4-) ⇌ beta-D-fructofuranose 6-phosphate(2-) + phosphate  (intracellular)
   Genes: MYO_114250 or MYO_118610 or MYO_12710 or MYO_128330 or MetaCyc_GJOT_1429_MONOMER or MetaCyc_GJOT_1867_MONOMER
   KEGG R00762, R04780

5. acetyl-CoA:phosphate acetyltransferase, EC 2.3.1.8
   CoA + acetyl phosphate(2-) ⇌ acetyl-CoA(4-) + phosphate  (intracellular)
   Genes: MYO_111410 or MetaCyc_GJOT_1145_MONOMER
   KEGG R00230

6. Acetate:CoA ligase (AMP-forming), EC 6.2.1.1
   diphosphate(3-) + AMP + acetyl-CoA(4-) ⇌ CoA + acetate + ATP  (intracellular)
   Genes: MYO_125610 or MetaCyc_GJOT_2581_MONOMER
   KEGG R00235

7. ATP:acetate phosphotransferase, EC 2.7.2.1, 2.7.2.15
   acetyl phosphate(2-) + ADP ⇌ acetate + ATP  (intracellular)
   Genes: MYO_16200 or MetaCyc_GJOT_621_MONOMER
   KEGG R00315

8. pyruvate:ferredoxin 2-oxidoreductase (CoA-acetylating), EC 1.2.7.-, 1.2.7.1
   H(+) + CO(2) + reduced ferredoxin + acetyl-CoA(4-) ⇌ CoA + oxidized ferredoxin + pyruvate  (intracellular)
   Genes: MYO_11790 or MYO_120390 or MYO_120620 or MYO_18770 or MYO_128370 or MetaCyc_GJOT_2857_MONOMER
   KEGG R01196

9. ATP:pyruvate,water phosphotransferase, EC 2.7.9.2
   H2O + pyruvate + ATP ⇌ 2 H(+) + AMP + phosphoenolpyruvate + phosphate  (intracellular)
   Genes: MYO_127310 or MYO_110090 or MYO_126840 or MetaCyc_GJOT_2751_MONOMER
   KEGG R00199

10. 2-phospho-D-glycerate hydro-lyase (phosphoenolpyruvate-forming), EC 4.2.1.11
   H2O + phosphoenolpyruvate ⇌ 2-phospho-D-glycerate  (intracellular)
   Genes: MYO_130790 or MetaCyc_GJOT_3100_MONOMER
   KEGG R00658

11. 2-Phospho-D-glycerate 2,3-phosphomutase, EC 5.4.2.1, 5.4.2.4
   3-phospho-D-glycerate ⇌ 2-phospho-D-glycerate  (intracellular)
   Genes: MYO_120590 or MYO_124380 or MYO_1730 or MYO_19270 or MetaCyc_GJOT_72_MONOMER or MetaCyc_GJOT_2069_MONOMER
   KEGG R01518

12. ATP:(R)-glycerate 2-phosphotransferase, EC 2.7.1.165, 2.7.1.31
   H(+) + 2-phospho-D-glycerate + ADP ⇌ D-glycerate + ATP  (intracellular)
   Genes: MetaCyc_GJOT_883_MONOMER
   KEGG R08572

13. D-Glycerate:NAD+ 2-oxidoreductase, EC 1.1.1.26, 1.1.1.29, 1.1.1.79, 1.1.1.81
   H(+) + NADH(2-) + 3-hydroxypyruvate ⇌ D-glycerate + NAD(+)  (intracellular)
   Genes: MetaCyc_GJOT_1318_MONOMER
   KEGG R01388

14. (S)-malate:NAD+ oxidoreductase, EC 1.1.1.299, 1.1.1.37, 1.1.1.38
   H(+) + NADH(2-) + oxaloacetate ⇌ NAD(+) + (S)-malate  (intracellular)
   Genes: MYO_125320 or MetaCyc_GJOT_2551_MONOMER
   KEGG R00342

15. 3-Phospho-D-glycerate:NAD+ 2-oxidoreductase, EC 1.1.1.95
   H(+) + NADH(2-) + 3-phospho-hydroxypyruvate ⇌ 3-phospho-D-glycerate + NAD(+)  (intracellular)
   Genes: MYO_113140 or MYO_114980 or MetaCyc_GJOT_1318_MONOMER
   KEGG R01513

16. S-(hydroxymethyl)glutathione dehydrogenase, EC 1.-.-.-, 1.1.1.284
   H(+) + NADH(2-) + S-formylglutathionate(1-) ⇌ S-(hydroxymethyl)glutathione(1-) + NAD(+)  (intracellular)
   Genes: MYO_15950
   KEGG R06983

17. S-(hydroxymethyl)glutathione synthase, EC 4.4.1.22
   formaldehyde + glutathione ⇌ S-(hydroxymethyl)glutathione(1-)  (intracellular)
   KEGG R06982

18. methanol:NAD+ oxidoreductase, EC 1.1.1.244
   H(+) + NADH(2-) + formaldehyde ⇌ methanol + NAD(+)  (intracellular)
   Genes: MYO_114110
   KEGG R00605

19. Methanol:oxygen oxidereductase, EC 1.1.3.13
   hydrogen peroxide + formaldehyde ⇌ methanol + dioxygen  (intracellular)
   Genes: MYO_114110
   KEGG R00608

20. methanol:ferricytochrome-c oxidoreductase, EC 1.1.2.7
   2 H(+) + 2 ferrocytochrome c + formaldehyde ⇌ methanol + 2 ferricytochrome c  (intracellular)
   Genes: MYO_114110
   KEGG R01146

21. Formaldehyde:NAD+ oxidoreductase, EC 1.2.1.22, 1.2.1.24, 1.2.1.3, 1.2.1.32, 1.2.1.46, 1.5.1.12
   H2O + formaldehyde + NAD(+) ⇌ 2 H(+) + NADH(2-) + formate  (intracellular)
   Genes: MetaCyc_GJOT_596_MONOMER
   KEGG R00604

22. S-Formylglutathione hydrolase, EC 3.1.2.12
   H2O + S-formylglutathionate(1-) ⇌ H(+) + formate + glutathione  (intracellular)
   Genes: MYO_15940
   KEGG R00527

23. phosphate:oxaloacetate carboxy-lyase (adding phosphate;phosphoenolpyruvate-forming), EC 4.1.1.31
   H(+) + oxaloacetate + phosphate ⇌ CO(2) + H2O + phosphoenolpyruvate  (intracellular)
   Genes: MYO_118360
   KEGG R00345

24. Hydrogen:Coenzyme F420 oxidoreductase, EC 1.12.98.1
   H(+) + reduced coenzyme F420 ⇌ H(+) + coenzyme gamma-F420-2(4-) + H2  (intracellular)
   Genes: MYO_120210
   KEGG R03025

25. Coenzyme B:coenzyme M:methanophenazine oxidoreductase, EC 1.8.98.1
   methanophenazine + coenzyme M + Coenzyme B ⇌ CoM-S-S-CoB(4-) + dihydromethanophenazine  (intracellular)
   Genes: MYO_124820
   KEGG R04540

26. (R)-2-phospho-3-sulfolactate phosphohydrolase, EC 3.1.3.71
   (2R)-2-O-phosphonato-3-sulfonatolactate(4-) + H2O ⇌ (R)-3-sulfolactate + phosphate  (intracellular)
   Genes: MYO_113440 or MetaCyc_GJOT_1348_MONOMER
   KEGG R05789

27. (2S)-lactyl-2-diphospho-5'-guanosine:7,8-didemethyl-8-hydroxy-5-deazariboflavin lactylphosphotransferase, EC 2.7.8.28
   H(+) + GMP(3-) + F420-0(2-) ⇌ 7,8-didemethyl-8-hydroxy-5-deazariboflavin + L-lactyl-2-diphospho-5'-guanosine  (intracellular)
   KEGG R09398

28. 4-hydroxyphenylpyruvate:5-amino-6-(D-ribitylamino)uracil 4-hydroxybenzyltransferase, EC 2.5.1.77
   3 H(+) + NH4(+) + 7,8-didemethyl-8-hydroxy-5-deazariboflavin + oxalate(2-) + 2 5'-deoxyadenosine + 2 L-methionine zwitterion ⇌ H(+) + 3-(4-hydroxyphenyl)pyruvate + 2 S-adenosyl-L-methionine + H2O + 5-amino-6-(D-ribitylamino)uracil  (intracellular)
   Genes: MYO_12520 or MYO_16490 or MetaCyc_GJOT_253_MONOMER or MetaCyc_GJOT_650_MONOMER
   KEGG R09396

29. GTP:2-phospho-L-lactate guanylyltransferase, EC 2.7.7.68
   H(+) + (2S)-2-phospholactate + GTP ⇌ diphosphate(3-) + L-lactyl-2-diphospho-5'-guanosine  (intracellular)
   KEGG R09397

30. O-phospho-L-serine phosphohydrolase, EC 3.1.3.2, 3.1.3.26, 3.1.3.3, 3.1.3.8
   H2O + O-phospho-L-serine ⇌ L-serine + phosphate  (intracellular)
   KEGG R00582

31. 5,10-Methylenetetrahydrofolate:glycine hydroxymethyltransferase, EC 2.1.2.1
   (6R)-5,10-methylenetetrahydrofolate + H2O + glycine ⇌ L-serine + (6S)-5,6,7,8-tetrahydrofolate  (intracellular)
   Genes: MYO_15540 or MYO_121150 or MetaCyc_GJOT_555_MONOMER
   KEGG R00945

32. 5,10-methylenetetrahydromethanopterin:glycine hydroxymethyltransferase, EC 2.1.2.-, 2.1.2.1
   H2O + glycine + 5,10-methylenetetrahydromethanopterin(3-) ⇌ L-serine + 5,6,7,8-tetrahydromethanopterin(3-)  (intracellular)
   Genes: MYO_15540
   KEGG R09099

33. L-Serine:glyoxylate aminotransferase, EC 2.6.1.45
   L-serine + glyoxylate ⇌ glycine + 3-hydroxypyruvate  (intracellular)
   Genes: MYO_15540 or MetaCyc_GJOT_1823_MONOMER
   KEGG R00588

34. 3-Phosphoserine:2-oxoglutarate aminotransferase, EC 2.6.1.52
   2-oxoglutarate + O-phospho-L-serine ⇌ 3-phospho-hydroxypyruvate + L-glutamate  (intracellular)
   Genes: MetaCyc_GJOT_1823_MONOMER
   KEGG R04173